One subsystem of bin_155 (David-Lee86/min-com-choc), a genome-scale metabolic model of an organism or community that the file does not name: 4 reactions and 6 genes.

- 1-phosphatidyl-1D-myo-inositol 3,5-bisphosphate + H2O → a 1-phosphatidyl-1D-myo-inositol 5-phosphate + phosphate in the cytosol. RXN-10958, encoded by (bin_155_contig468_2298_2945_-) or (bin_155_contig468_1632_2150_-) or (bin_155_contig468_1351_1629_-).
- a 1-phosphatidyl-1D-myo-inositol 5-phosphate + ATP → a 1-phosphatidyl-1D-myo-inositol 4,5-bisphosphate + ADP + H+ in the cytosol. 1-phosphatidylinositol-5-phosphate 4-kinase, no gene assigned.
- a 1-phosphatidyl-1D-myo-inositol 4,5-bisphosphate + H2O → a 1,2-diacyl-sn-glycerol + D-myo-inositol (1,4,5)-trisphosphate + H+ in the cytosol. 1-phosphatidyl-1D-myo-inositol-4,5-bisphosphate inositoltrisphosphohydrolase, encoded by (bin_155_contig737_8009_8575_-) or (bin_155_contig737_7370_7882_-) or (bin_155_contig737_6988_7251_-).
- a 1-phosphatidyl-1D-myo-inositol 4,5-bisphosphate + H2O → a 1-phosphatidyl-1D-myo-inositol 5-phosphate + phosphate in the cytosol. 1-phosphatidyl-1D-myo-inositol-4,5-bisphosphate 4-phosphohydrolase, no gene assigned.

Subsystem: D-myo-inositol-5-phosphate metabolism